One subsystem of Path2Models BMID000000142181, a genome-scale metabolic model of Ilumatobacter coccineum YM16-304: 1 reaction and 1 gene.
The model assigns no subsystems; reactions are grouped by the KEGG pathway of their KEGG reaction, so a group may be only a fragment of its pathway. Arrows are two-way because the pipeline did not curate directions.

- H(+) + malonyl-CoA(5-) + ADP + phosphate <-> acetyl-CoA(4-) + ATP + bicarbonate in the intracellular. Acetyl-CoA:carbon-dioxide ligase (ADP-forming) (EC 6.4.1.2), encoded by YM304_28760.

Subsystem: Aflatoxin biosynthesis